One subsystem of 1911679.3 (emmamglass/ProbioticsAndWomensHealth), a genome-scale metabolic model of Veillonella infantium: 6 reactions and 7 genes.
The model file names no subsystems; reactions are grouped by the subsystem or pathway that their identifiers have in BiGG, VMH, KEGG or MetaCyc, so a group may be only a fragment of its pathway.
Identifiers like vdn:NCTC11831_01434 are KEGG genes, often of other species, which seem to stand in for this genome's matching genes.

1. Biotin:CoA ligase (AMP-forming), EC 6.2.1.11, 6.3.4.10, 6.3.4.11
   BIOT + ATP → Biotinyl-5-AMP + PPi  (cytosol)
   Genes: vdn:NCTC11831_01434 or wci:WS105_0555

2. Biotinyl-5'-AMP:apo-[carboxylase] ligase (AMP-forming), EC 6.3.4.10, 6.3.4.11, 6.3.4.15
   Apo-[carboxylase] + Biotinyl-5-AMP ⇌ Holo-[carboxylase] + AMP + 2 H+  (cytosol)
   Genes: vdn:NCTC11831_01434 or wci:WS105_0555

3. 6-Carboxyhyxanoate:CoA ligase (AMP-forming), EC 6.2.1.14
   Pimelate + ATP + CoA → Pimeloyl-CoA + PPi + AMP + H+  (cytosol)
   Genes: vdn:NCTC11831_00891

4. 6-Carboxyhexanoyl-Coa:L-Alanine C-Carboxyhexanoyltransferase (Decarboxylating), EC 2.3.1.47
   L-Alanine + H+ + Pimeloyl-CoA ⇌ 8-Amino-7-oxononanoate + CoA + CO2  (cytosol)
   Genes: vdn:NCTC11831_00892

5. 7,8-diaminonanoate transaminase, EC 2.6.1.62
   8-Amino-7-oxononanoate + S-Adenosyl-L-methionine ⇌ S-Adenosyl-4-methylthio-2-oxobutanoate + 7-8-Diaminononanoate  (cytosol)
   Genes: vdn:NCTC11831_00222

6. 7,8-Diaminononanoate:carbon-dioxide cyclo-ligase, EC 6.3.3.3
   7-8-Diaminononanoate + ATP + CO2 → Dethiobiotin + ADP + Phosphate + 3 H+  (cytosol)
   Genes: vdn:NCTC11831_00221 or sgl:SG1466

Genes: vdn:NCTC11831_00221, sgl:SG1466, vdn:NCTC11831_01434, wci:WS105_0555, vdn:NCTC11831_00222, vdn:NCTC11831_00891, vdn:NCTC11831_00892

Subsystem: Biotin metabolism